Pathway: Biosynthesis of cofactors - Halomonas sp. A40-4
KEGG pathway hspe01240
Organism: Halomonas sp. A40-4 (Prokaryotes > Bacteria > other Gammaproteobacteria > Halomonas)
Projected from a reference pathway through KEGG orthologs, so not all of it need apply to this organism.
Only part of this genome's gene assignments is listed here.
Class: Pathway map

[Cobalamin biosynthesis, cobyrinate a,c-diamide => cobalamin (module M00122, complete in this genome)]
Step 1: Cob(II)yrinate a,c diamide => Adenosyl cobyrinate a,c diamide. 2 ATP + 2 Cob(II)yrinate a,c diamide + [Reduced NADPH---hemoprotein reductase] <=> 2 Triphosphate + 2 Adenosyl cobyrinate a,c diamide + [Oxidized NADPH---hemoprotein reductase] (R12184, EC 2.5.1.17). Catalysed by cob(I)alamin adenosyltransferase: cobO (IT895_07540), cobO (IT895_11235).
Step 2: Adenosyl cobyrinate a,c diamide => Adenosyl cobyrinate hexaamide. Reaction R05225.
Step 3: Adenosyl cobyrinate hexaamide => Adenosyl cobinamide. ATP + Adenosyl cobyrinate hexaamide + (R)-1-Aminopropan-2-ol <=> ADP + Orthophosphate + Adenosyl cobinamide (R07302, EC 6.3.1.10). Catalysed by adenosylcobinamide-phosphate synthase: cobD (IT895_07445).
Step 4: Adenosyl cobinamide => Adenosyl cobinamide phosphate. Adenosyl cobinamide + ATP <=> Adenosyl cobinamide phosphate + ADP (R05221, EC 2.7.1.156). Catalysed by adenosylcobinamide kinase / adenosylcobinamide-phosphate guanylyltransferase: IT895_07455. Alternatively: Adenosyl cobinamide + GTP <=> Adenosyl cobinamide phosphate + GDP (R06558, EC 2.7.1.156). Catalysed by adenosylcobinamide kinase / adenosylcobinamide-phosphate guanylyltransferase: IT895_07455.
Alternative to steps 3-4: Adenosyl cobyrinate hexaamide => Adenosyl cobinamide phosphate. Adenosyl cobyrinate hexaamide + D-1-Aminopropan-2-ol O-phosphate + ATP <=> Adenosyl cobinamide phosphate + ADP + Orthophosphate (R06529, EC 6.3.1.10). Catalysed by adenosylcobinamide-phosphate synthase: cobD.
Step 5: Adenosyl cobinamide phosphate => Adenosine-GDP-cobinamide. Adenosyl cobinamide phosphate + GTP <=> Adenosine-GDP-cobinamide + Diphosphate (R05222, EC 2.7.7.62). Catalysed by adenosylcobinamide kinase / adenosylcobinamide-phosphate guanylyltransferase: IT895_07455.
Step 6: New starting compound: Dimethylbenzimidazole => N1-(5-Phospho-alpha-D-ribosyl)-5,6-dimethylbenzimidazole. Nicotinate D-ribonucleotide + Dimethylbenzimidazole <=> Nicotinate + N1-(5-Phospho-alpha-D-ribosyl)-5,6-dimethylbenzimidazole + H+ (R04148, EC 2.4.2.21). Catalysed by nicotinate-nucleotide--dimethylbenzimidazole phosphoribosyltransferase: cobT (IT895_07440).
Step 7: N1-(5-Phospho-alpha-D-ribosyl)-5,6-dimethylbenzimidazole => alpha-Ribazole. Reaction R04594.
Step 8: Adenosine-GDP-cobinamide + alpha-Ribazole => Cobamide coenzyme. Cobamide coenzyme + GMP <=> Adenosine-GDP-cobinamide + alpha-Ribazole (R05223, EC 2.7.8.26). Catalysed by adenosylcobinamide-GDP ribazoletransferase: cobS (IT895_07460).

[Heme biosynthesis, plants and bacteria, glutamate => heme (module M00121, complete in this genome)]
Step 1: L-Glutamate => L-Glutamyl-tRNA(Glu). Reaction R05578.
Step 2: L-Glutamyl-tRNA(Glu) => (S)-4-Amino-5-oxopentanoate. Reaction R04109.
Step 3: (S)-4-Amino-5-oxopentanoate => 5-Aminolevulinate. 5-Aminolevulinate <=> (S)-4-Amino-5-oxopentanoate (R02272, EC 5.4.3.8). Catalysed by glutamate-1-semialdehyde 2,1-aminomutase: hemL (IT895_19245).
Step 4: 5-Aminolevulinate => Porphobilinogen. 2 5-Aminolevulinate <=> Porphobilinogen + 2 H2O (R00036, EC 4.2.1.24). Catalysed by porphobilinogen synthase: hemB (IT895_15480).
Step 5: Porphobilinogen => Hydroxymethylbilane. 4 Porphobilinogen + H2O <=> Hydroxymethylbilane + 4 Ammonia (R00084, EC 2.5.1.61). Catalysed by hydroxymethylbilane synthase: hemC (IT895_18240).
Step 6: Hydroxymethylbilane => Uroporphyrinogen III. Reaction R03165.
Step 7: Uroporphyrinogen III => Coproporphyrinogen III. Uroporphyrinogen III <=> Coproporphyrinogen III + 4 CO2 (R03197, EC 4.1.1.37). Catalysed by uroporphyrinogen decarboxylase: hemE (IT895_17825).
Step 8: Coproporphyrinogen III => Protoporphyrinogen IX. Coproporphyrinogen III + Oxygen <=> Protoporphyrinogen IX + 2 CO2 + 2 H2O (R03220, EC 1.3.3.3). Catalysed by coproporphyrinogen III oxidase: hemF (IT895_02965). Alternatively: Coproporphyrinogen III + 2 S-Adenosyl-L-methionine <=> Protoporphyrinogen IX + 2 CO2 + 2 L-Methionine + 2 5'-Deoxyadenosine (R06895, EC 1.3.98.3). Catalysed by oxygen-independent coproporphyrinogen III oxidase: hemN (IT895_15190).
Step 9: Protoporphyrinogen IX => Protoporphyrin. Protoporphyrinogen IX + 3 Acceptor <=> Protoporphyrin + 3 Reduced acceptor (R12605, EC 1.3.99.-). Catalysed by protoporphyrinogen IX oxidase: hemJ (IT895_19235).
Step 10: Protoporphyrin => Heme. Reaction R00310.

[Ubiquinone biosynthesis, prokaryotes, chorismate (+ polyprenyl-PP) => ubiquinol (module M00117, complete in this genome)]
Step 1: Chorismate <=> 4-Hydroxybenzoate. Reaction R01302.
Step 2: 4-Hydroxybenzoate + all-trans-Polyprenyl diphosphate => 4-Hydroxy-3-polyprenylbenzoate. all-trans-Polyprenyl diphosphate + 4-Hydroxybenzoate <=> 4-Hydroxy-3-polyprenylbenzoate + Diphosphate (R05000, EC 2.5.1.39). Catalysed by 4-hydroxybenzoate polyprenyltransferase: ubiA (IT895_18600).
Step 3: 4-Hydroxy-3-polyprenylbenzoate => 2-Polyprenylphenol. 2-Polyprenylphenol + CO2 <=> 4-Hydroxy-3-polyprenylbenzoate (R04985, EC 4.1.1.98). Catalysed by 4-hydroxy-3-polyprenylbenzoate decarboxylase: ubiD (IT895_02605).
Step 4: 2-Polyprenylphenol => 2-Polyprenyl-6-hydroxyphenol. Reaction R08768.
Step 5: 2-Polyprenyl-6-hydroxyphenol => 2-Polyprenyl-6-methoxyphenol. 2-Polyprenyl-6-hydroxyphenol + S-Adenosyl-L-methionine <=> 2-Polyprenyl-6-methoxyphenol + S-Adenosyl-L-homocysteine (R08769, EC 2.1.1.222). Catalysed by 2-polyprenyl-6-hydroxyphenyl methylase / 3-demethylubiquinone-9 3-methyltransferase: ubiG (IT895_09200).
Step 6: 2-Polyprenyl-6-methoxyphenol => 2-Methoxy-6-all-trans-polyprenyl-1,4-benzoquinol. 2-Polyprenyl-6-methoxyphenol + Oxygen <=> 2-Methoxy-6-all-trans-polyprenyl-1,4-benzoquinol + H2O (R12658, EC 1.14.13.-). Catalysed by 2-octaprenyl-6-methoxyphenol hydroxylase: ubiH (IT895_00175).
Step 7: 2-Methoxy-6-all-trans-polyprenyl-1,4-benzoquinol => 5-Methoxy-2-methyl-3-(all-trans-polyprenyl)benzene-1,4-diol. S-Adenosyl-L-methionine + 2-Methoxy-6-all-trans-polyprenyl-1,4-benzoquinol <=> S-Adenosyl-L-homocysteine + 5-Methoxy-2-methyl-3-(all-trans-polyprenyl)benzene-1,4-diol (R09737, EC 2.1.1.201). Catalysed by demethylmenaquinone methyltransferase / 2-methoxy-6-polyprenyl-1,4-benzoquinol methylase: ubiE (IT895_15440).
Step 8: 5-Methoxy-2-methyl-3-(all-trans-polyprenyl)benzene-1,4-diol => 3-Demethylubiquinol. Reaction R12067.
Step 9: 3-Demethylubiquinol => Ubiquinol. S-Adenosyl-L-methionine + 3-Demethylubiquinol <=> S-Adenosyl-L-homocysteine + Ubiquinol (R12657, EC 2.1.1.64). Catalysed by 2-polyprenyl-6-hydroxyphenyl methylase / 3-demethylubiquinone-9 3-methyltransferase: ubiG.

[Pyridoxal phosphate biosynthesis, erythrose-4P => pyridoxal-P (module M00124, complete in this genome)]
Step 1: D-Erythrose 4-phosphate <=> 4-Phospho-D-erythronate. Reaction R01825.
Step 2: 4-Phospho-D-erythronate <=> 2-Oxo-3-hydroxy-4-phosphobutanoate. 4-Phospho-D-erythronate + NAD+ <=> 2-Oxo-3-hydroxy-4-phosphobutanoate + NADH + H+ (R04210, EC 1.1.1.290). Catalysed by erythronate-4-phosphate dehydrogenase: pdxB (IT895_12815).
Step 3: 2-Oxo-3-hydroxy-4-phosphobutanoate <=> O-Phospho-4-hydroxy-L-threonine. O-Phospho-4-hydroxy-L-threonine + 2-Oxoglutarate <=> 2-Oxo-3-hydroxy-4-phosphobutanoate + L-Glutamate (R05085, EC 2.6.1.52). Catalysed by phosphoserine aminotransferase: serC (IT895_09655).
Step 4: O-Phospho-4-hydroxy-L-threonine => 2-Amino-3-oxo-4-phosphonooxybutyrate. O-Phospho-4-hydroxy-L-threonine + NAD+ <=> 2-Amino-3-oxo-4-phosphonooxybutyrate + NADH + H+ (R05681, EC 1.1.1.262). Catalysed by 4-hydroxythreonine-4-phosphate dehydrogenase: pdxA (IT895_14505).
Step 5: 2-Amino-3-oxo-4-phosphonooxybutyrate => 3-Amino-2-oxopropyl phosphate. 2-Amino-3-oxo-4-phosphonooxybutyrate <=> 3-Amino-2-oxopropyl phosphate + CO2 (R07406, EC 1.1.1.262). Catalysed by 4-hydroxythreonine-4-phosphate dehydrogenase: pdxA.
Step 6: 3-Amino-2-oxopropyl phosphate => Pyridoxine phosphate. 3-Amino-2-oxopropyl phosphate + 1-Deoxy-D-xylulose 5-phosphate <=> Pyridoxine phosphate + Orthophosphate + 2 H2O (R05838, EC 2.6.99.2). Catalysed by pyridoxine 5-phosphate synthase: pdxJ (IT895_10535).
Step 7: Pyridoxine phosphate => Pyridoxal phosphate. Pyridoxine phosphate + Oxygen <=> Hydrogen peroxide + Pyridoxal phosphate (R00278, EC 1.4.3.5). Catalysed by pyridoxamine 5'-phosphate oxidase: pdxH (IT895_09045).

[Biotin biosynthesis, pimeloyl-ACP/CoA => biotin (module M00123, complete in this genome)]
Step 1: Pimeloyl-[acyl-carrier protein] => 8-Amino-7-oxononanoate. Pimeloyl-[acyl-carrier protein] + L-Alanine <=> 8-Amino-7-oxononanoate + Acyl-carrier protein + CO2 (R10124, EC 2.3.1.47). Catalysed by 8-amino-7-oxononanoate synthase: bioF (IT895_02900).
Step 2: New starting compound: Pimeloyl-CoA => 8-Amino-7-oxononanoate. Pimeloyl-CoA + L-Alanine <=> 8-Amino-7-oxononanoate + CoA + CO2 (R03210, EC 2.3.1.47). Catalysed by 8-amino-7-oxononanoate synthase: bioF.
Step 3: 8-Amino-7-oxononanoate => 7,8-Diaminononanoate. S-Adenosyl-L-methionine + 8-Amino-7-oxononanoate <=> S-Adenosyl-4-methylthio-2-oxobutanoate + 7,8-Diaminononanoate (R03231, EC 2.6.1.62). Catalysed by adenosylmethionine---8-amino-7-oxononanoate aminotransferase: bioA (IT895_02880).
Step 4: 7,8-Diaminononanoate => Dethiobiotin. ATP + 7,8-Diaminononanoate + CO2 <=> ADP + Orthophosphate + Dethiobiotin (R03182, EC 6.3.3.3). Catalysed by dethiobiotin synthetase: bioD (IT895_02885).
Step 5: Dethiobiotin => Biotin. Dethiobiotin + Sulfur donor + 2 S-Adenosyl-L-methionine + 2 e- + 2 H+ <=> Biotin + 2 L-Methionine + 2 5'-Deoxyadenosine (R01078, EC 2.8.1.6). Catalysed by biotin synthase: bioB (IT895_02905).

[Lipoic acid biosynthesis, plants and bacteria, octanoyl-ACP => dihydrolipoyl-E2/H (module M00881, complete in this genome)]
Step 1: Octanoyl-[acp] => [Lipoyl-carrier protein E2]-N6-octanoyl-L-lysine. Octanoyl-[acp] + Lipoyl-carrier protein E2 <=> [Lipoyl-carrier protein E2]-N6-octanoyl-L-lysine + Acyl-carrier protein (R12427, EC 2.3.1.181). Catalysed by lipoyl(octanoyl) transferase: lipB (IT895_07945).
Step 2: [Lipoyl-carrier protein E2]-N6-octanoyl-L-lysine => Enzyme N6-(dihydrolipoyl)lysine. [Lipoyl-carrier protein E2]-N6-octanoyl-L-lysine + [Fe-S] cluster scaffold protein carrying a [4Fe-4S]2+ cluster + 2 S-Adenosyl-L-methionine + 2 Reduced [2Fe-2S] ferredoxin + 8 H+ <=> Enzyme N6-(dihydrolipoyl)lysine + [Fe-S] cluster scaffold protein + 2 Hydrogen sulfide + 4 Fe2+ + 2 L-Methionine + 2 5'-Deoxyadenosine + 2 Oxidized [2Fe-2S] ferredoxin (R12423, EC 2.8.1.8). Catalysed by lipoyl synthase: lipA (IT895_07950).
Step 3: From the substrate of step 1: Octanoyl-[acp] => [Glycine cleavage system H]-N6-octanoyl-L-lysine. Octanoyl-[acp] + Glycine cleavage system H <=> [Glycine cleavage system H]-N6-octanoyl-L-lysine + Acyl-carrier protein (R12428, EC 2.3.1.181). Catalysed by lipoyl(octanoyl) transferase: lipB.
Step 4: [Glycine cleavage system H]-N6-octanoyl-L-lysine => Dihydrolipoylprotein. [Glycine cleavage system H]-N6-octanoyl-L-lysine + [Fe-S] cluster scaffold protein carrying a [4Fe-4S]2+ cluster + 2 S-Adenosyl-L-methionine + 2 Reduced [2Fe-2S] ferredoxin + 8 H+ <=> Dihydrolipoylprotein + [Fe-S] cluster scaffold protein + 2 Hydrogen sulfide + 4 Fe2+ + 2 L-Methionine + 2 5'-Deoxyadenosine + 2 Oxidized [2Fe-2S] ferredoxin (R12424, EC 2.8.1.8). Catalysed by lipoyl synthase: lipA.

[Adenine ribonucleotide biosynthesis, IMP => ADP,ATP (module M00049, complete in this genome)]
Step 1: IMP => N6-(1,2-Dicarboxyethyl)-AMP. Reaction R01135.
Step 2: N6-(1,2-Dicarboxyethyl)-AMP => AMP. N6-(1,2-Dicarboxyethyl)-AMP <=> Fumarate + AMP (R01083, EC 4.3.2.2). Catalysed by adenylosuccinate lyase: purB (IT895_12930).
Step 3: AMP => ADP. ATP + AMP <=> 2 ADP (R00127, EC 2.7.4.3). Catalysed by adenylate kinase: adk (IT895_15270).
Step 4: ADP => ATP. ATP + NDP <=> ADP + Nucleoside triphosphate (R00331, EC 2.7.4.6). Catalysed by nucleoside-diphosphate kinase: ndk (IT895_03025).

[Pimeloyl-ACP biosynthesis, BioC-BioH pathway, malonyl-ACP => pimeloyl-ACP (module M00572, partly present)]
Step 1: Malonyl-[acyl-carrier protein] => Malonyl-[acp] methyl ester. S-Adenosyl-L-methionine + Malonyl-[acyl-carrier protein] <=> S-Adenosyl-L-homocysteine + Malonyl-[acp] methyl ester (R09543, EC 2.1.1.197). Catalysed by malonyl-CoA O-methyltransferase: bioC (IT895_02890).
Step 2: Malonyl-[acp] methyl ester => 3-Ketoglutaryl-[acp] methyl ester. Malonyl-[acp] methyl ester + Malonyl-[acyl-carrier protein] <=> 3-Ketoglutaryl-[acp] methyl ester + CO2 + Acyl-carrier protein (R10115, EC 2.3.1.179, 2.3.1.41). Catalysed by 3-oxoacyl-[acyl-carrier-protein] synthase I: fabB (IT895_00575); 3-oxoacyl-[acyl-carrier-protein] synthase II: fabF (IT895_10720).
Step 3: 3-Ketoglutaryl-[acp] methyl ester => 3-Hydroxyglutaryl-[acp] methyl ester. 3-Ketoglutaryl-[acp] methyl ester + NADPH + H+ <=> 3-Hydroxyglutaryl-[acp] methyl ester + NADP+ (R10116, EC 1.1.1.100). Catalysed by 3-oxoacyl-[acyl-carrier protein] reductase: IT895_05680, IT895_09855.
Step 4: 3-Hydroxyglutaryl-[acp] methyl ester => Enoylglutaryl-[acp] methyl ester. 3-Hydroxyglutaryl-[acp] methyl ester <=> Enoylglutaryl-[acp] methyl ester + H2O (R10117, EC 4.2.1.59). Catalysed by 3-hydroxyacyl-[acyl-carrier-protein] dehydratase: fabZ (IT895_02560).
Step 5: Enoylglutaryl-[acp] methyl ester => Glutaryl-[acp] methyl ester. Reaction R10118.
Step 6: Glutaryl-[acp] methyl ester => 3-Ketopimeloyl-[acp] methyl ester. Glutaryl-[acp] methyl ester + Malonyl-[acyl-carrier protein] <=> 3-Ketopimeloyl-[acp] methyl ester + CO2 + Acyl-carrier protein (R10119, EC 2.3.1.179, 2.3.1.41). Catalysed by 3-oxoacyl-[acyl-carrier-protein] synthase I: fabB; 3-oxoacyl-[acyl-carrier-protein] synthase II: fabF.
Step 7: 3-Ketopimeloyl-[acp] methyl ester => 3-Hydroxypimeloyl-[acp] methyl ester. 3-Ketopimeloyl-[acp] methyl ester + NADPH + H+ <=> 3-Hydroxypimeloyl-[acp] methyl ester + NADP+ (R10120, EC 1.1.1.100). Catalysed by 3-oxoacyl-[acyl-carrier protein] reductase: IT895_05680, IT895_09855.
Step 8: 3-Hydroxypimeloyl-[acp] methyl ester => Enoylpimeloyl-[acp] methyl ester. 3-Hydroxypimeloyl-[acp] methyl ester <=> Enoylpimeloyl-[acp] methyl ester + H2O (R10121, EC 4.2.1.59). Catalysed by 3-hydroxyacyl-[acyl-carrier-protein] dehydratase: fabZ.
Step 9: Enoylpimeloyl-[acp] methyl ester => Pimeloyl-[acyl-carrier protein] methyl ester. Reaction R10122.
Step 10: Pimeloyl-[acyl-carrier protein] methyl ester => Pimeloyl-[acyl-carrier protein]. Reaction R09725.

[Siroheme biosynthesis, glutamyl-tRNA => siroheme (module M00846, partly present)]
Step 1: L-Glutamyl-tRNA(Glu) => (S)-4-Amino-5-oxopentanoate. Reaction R04109.
Step 2: (S)-4-Amino-5-oxopentanoate => 5-Aminolevulinate. Reaction R02272 (hemL), as in step 3 of module M00121.
Step 3: 5-Aminolevulinate => Porphobilinogen. Reaction R00036 (hemB), as in step 4 of module M00121.
Step 4: Porphobilinogen => Hydroxymethylbilane. Reaction R00084 (hemC), as in step 5 of module M00121.
Step 5: Hydroxymethylbilane => Uroporphyrinogen III. Reaction R03165.
Step 6: Uroporphyrinogen III => Precorrin 2. 2 S-Adenosyl-L-methionine + Uroporphyrinogen III <=> 2 S-Adenosyl-L-homocysteine + Precorrin 2 (R03194, EC 2.1.1.107). Catalysed by uroporphyrin-III C-methyltransferase / precorrin-2 dehydrogenase / sirohydrochlorin ferrochelatase: cobA (IT895_08245), cobA (IT895_13865).
Step 7: Precorrin 2 => Sirohydrochlorin. Precorrin 2 + NAD+ <=> Sirohydrochlorin + NADH + H+ (R03947, EC 1.3.1.76). Catalysed by uroporphyrin-III C-methyltransferase / precorrin-2 dehydrogenase / sirohydrochlorin ferrochelatase: cobA.
Step 8: Sirohydrochlorin => Siroheme. Siroheme + 2 H+ <=> Fe2+ + Sirohydrochlorin (R02864, EC 4.99.1.4). Catalysed by uroporphyrin-III C-methyltransferase / precorrin-2 dehydrogenase / sirohydrochlorin ferrochelatase: cobA.

[Molybdenum cofactor biosynthesis, GTP => molybdenum cofactor (module M00880, partly present)]
Step 1: GTP => (8S)-3',8-Cyclo-7,8-dihydroguanosine 5'-triphosphate. GTP + S-Adenosyl-L-methionine + Reduced acceptor <=> (8S)-3',8-Cyclo-7,8-dihydroguanosine 5'-triphosphate + 5'-Deoxyadenosine + L-Methionine + Acceptor (R09394, EC 4.1.99.22). Catalysed by GTP 3',8-cyclase: moaA (IT895_16420).
Step 2: (8S)-3',8-Cyclo-7,8-dihydroguanosine 5'-triphosphate => Precursor Z. (8S)-3',8-Cyclo-7,8-dihydroguanosine 5'-triphosphate + H2O <=> Precursor Z + Diphosphate (R11372, EC 4.6.1.17). Catalysed by cyclic pyranopterin monophosphate synthase: moaC (IT895_08370).
Step 3: Precursor Z => Molybdopterin. Precursor Z + 2 Thiocarboxy-[sulfur-carrier protein] <=> Molybdopterin + 2 Sulfur-carrier protein (R09395, EC 2.8.1.12). Catalysed by molybdopterin synthase catalytic subunit: moaE (IT895_08375).
Step 4: Molybdopterin => Adenylated molybdopterin. ATP + Molybdopterin <=> Diphosphate + Adenylated molybdopterin (R09726, EC 2.7.7.75). Catalysed by molybdopterin adenylyltransferase: moaB (IT895_16355).
Step 5: Adenylated molybdopterin => Molybdoenzyme molybdenum cofactor. Reaction R09735.

[Pyrimidine ribonucleotide biosynthesis, UMP => UDP/UTP,CDP/CTP (module M00052, partly present)]
Step 1: UMP <=> UDP. ATP + UMP <=> ADP + UDP (R00158, EC 2.7.4.22). Catalysed by uridylate kinase: pyrH (IT895_02515).
Step 2: UDP <=> UTP. ATP + UDP <=> ADP + UTP (R00156, EC 2.7.4.6). Catalysed by nucleoside-diphosphate kinase: ndk.
Step 3: UTP => CTP. Reaction R00571 or R00573.
Step 4: CTP <=> CDP. ATP + CDP <=> ADP + CTP (R00570, EC 2.7.4.6). Catalysed by nucleoside-diphosphate kinase: ndk.

[NAD biosynthesis, aspartate => quinolinate => NAD (module M00115, partly present)]
Step 1: L-Aspartate => Iminoaspartate. L-Aspartate + Oxygen <=> Iminoaspartate + Hydrogen peroxide (R00481, EC 1.4.3.16). Catalysed by L-aspartate oxidase: nadB (IT895_06715).
Step 2: Iminoaspartate => Quinolinate. Quinolinate + 2 H2O + Orthophosphate <=> Iminoaspartate + Glycerone phosphate (R04292, EC 2.5.1.72). Catalysed by quinolinate synthase: nadA (IT895_15340).
Step 3: Quinolinate => Nicotinate D-ribonucleotide. Reaction R03348.
Step 4: Nicotinate D-ribonucleotide => Deamino-NAD+. ATP + Nicotinate D-ribonucleotide <=> Diphosphate + Deamino-NAD+ (R03005, EC 2.7.7.18). Catalysed by nicotinate-nucleotide adenylyltransferase: nadD (IT895_07900).
Step 5: Deamino-NAD+ => NAD+. Reaction R00189 or R00257.

[Thiamine biosynthesis, archaea, AIR (+ NAD+) => TMP/TPP (module M00896, partly present)]
Step 1: Glycine + NAD+ => ADP-5-ethyl-4-methylthiazole-2-carboxylate. Reaction R12026.
Step 2: ADP-5-ethyl-4-methylthiazole-2-carboxylate => 2-(2-Carboxy-4-methylthiazol-5-yl)ethyl phosphate. Reaction R10711.
Step 3: New starting compound: Aminoimidazole ribotide => 4-Amino-2-methyl-5-(phosphooxymethyl)pyrimidine. Aminoimidazole ribotide + S-Adenosyl-L-methionine <=> 4-Amino-2-methyl-5-(phosphooxymethyl)pyrimidine + 5'-Deoxyadenosine + L-Methionine + Formate + CO (R03472, EC 4.1.99.17). Catalysed by phosphomethylpyrimidine synthase: thiC (IT895_13550).
Step 4: 4-Amino-2-methyl-5-(phosphooxymethyl)pyrimidine => 4-Amino-5-hydroxymethyl-2-methylpyrimidine diphosphate. Reaction R04509.
Step 5: 4-Amino-5-hydroxymethyl-2-methylpyrimidine diphosphate + 2-(2-Carboxy-4-methylthiazol-5-yl)ethyl phosphate => Thiamin monophosphate. 4-Amino-5-hydroxymethyl-2-methylpyrimidine diphosphate + 2-(2-Carboxy-4-methylthiazol-5-yl)ethyl phosphate <=> Thiamin monophosphate + Diphosphate + CO2 (R10712, EC 2.5.1.3). Catalysed by thiamine-phosphate pyrophosphorylase: thiE (IT895_00925).
Step 6: Thiamin monophosphate => Thiamin diphosphate. ATP + Thiamin monophosphate <=> ADP + Thiamin diphosphate (R00617, EC 2.7.4.16). Catalysed by thiamine-monophosphate kinase: thiL (IT895_12750).

[Further reactions]
Cobalt-sirohydrochlorin => Cobalt-factor III. Cobalt-sirohydrochlorin + S-Adenosyl-L-methionine <=> Cobalt-factor III + S-Adenosyl-L-homocysteine (R05808, EC 2.1.1.151). Catalysed by precorrin-2/cobalt-factor-2 C20-methyltransferase: cobI (IT895_07570).
Cobalt-factor III => Cobalt-precorrin 4. S-Adenosyl-L-methionine + Cobalt-factor III + Reduced acceptor <=> S-Adenosyl-L-homocysteine + Cobalt-precorrin 4 + Acceptor (R11580, EC 2.1.1.272). Catalysed by precorrin-3B C17-methyltransferase / cobalt-factor III methyltransferase: cobJ (IT895_07575).
Cobalt-precorrin 4 => Cobalt-precorrin 5A. Cobalt-precorrin 4 + S-Adenosyl-L-methionine <=> Cobalt-precorrin 5A + S-Adenosyl-L-homocysteine (R05810, EC 2.1.1.271). Catalysed by precorrin-4/cobalt-precorrin-4 C11-methyltransferase: cobM (IT895_07595).
Cobalt-dihydro-precorrin 6 => Cobalt-precorrin 7. Cobalt-dihydro-precorrin 6 + S-Adenosyl-L-methionine <=> Cobalt-precorrin 7 + S-Adenosyl-L-homocysteine + CO2 (R07774, EC 2.1.1.196). Catalysed by precorrin-6B C5,15-methyltransferase / cobalt-precorrin-6B C5,C15-methyltransferase: cbiE (IT895_07585).
Cobalt-precorrin 7 => Cobalt-precorrin 8. Cobalt-precorrin 7 + S-Adenosyl-L-methionine <=> Cobalt-precorrin 8 + S-Adenosyl-L-homocysteine (R07775, EC 2.1.1.289). Catalysed by precorrin-6B C5,15-methyltransferase / cobalt-precorrin-6B C5,C15-methyltransferase: cbiE.
Precorrin 2 => Precorrin 3A. S-Adenosyl-L-methionine + Precorrin 2 <=> S-Adenosyl-L-homocysteine + Precorrin 3A + H+ (R03948, EC 2.1.1.130). Catalysed by precorrin-2/cobalt-factor-2 C20-methyltransferase: cobI.
Precorrin 3B => Precorrin 4. S-Adenosyl-L-methionine + Precorrin 3B <=> S-Adenosyl-L-homocysteine + Precorrin 4 (R05180, EC 2.1.1.131). Catalysed by precorrin-3B C17-methyltransferase / cobalt-factor III methyltransferase: cobJ.
Precorrin 4 => Precorrin 5. S-Adenosyl-L-methionine + Precorrin 4 <=> S-Adenosyl-L-homocysteine + Precorrin 5 (R05181, EC 2.1.1.133). Catalysed by precorrin-4/cobalt-precorrin-4 C11-methyltransferase: cobM.
Precorrin 5 => Precorrin 6X. Precorrin 6X + Acetate + S-Adenosyl-L-homocysteine <=> Precorrin 5 + S-Adenosyl-L-methionine + H2O (R05219, EC 2.1.1.152). Catalysed by precorrin-6A synthase: IT895_07600.
Precorrin 6Y => Precorrin 8X. 2 S-Adenosyl-L-methionine + Precorrin 6Y <=> 2 S-Adenosyl-L-homocysteine + Precorrin 8X + CO2 (R05149, EC 2.1.1.132). Catalysed by precorrin-6B C5,15-methyltransferase / cobalt-precorrin-6B C5,C15-methyltransferase: cbiE.
Hydrogenobyrinate a,c diamide => Cob(II)yrinate a,c diamide. Hydrogenobyrinate a,c diamide + Cobalt ion + ATP + H2O <=> Cob(II)yrinate a,c diamide + Orthophosphate + ADP + H+ (R05227, EC 6.6.1.2). Catalysed by cobaltochelatase CobN: cobN (IT895_07555).
GTP => 2,5-Diamino-6-(5-phospho-D-ribosylamino)pyrimidin-4(3H)-one. GTP + 4 H2O <=> Formate + 2,5-Diamino-6-(5-phospho-D-ribosylamino)pyrimidin-4(3H)-one + 2 Orthophosphate (R00425, EC 3.5.4.25). Catalysed by GTP cyclohydrolase II: ribA (IT895_13380), ribA (IT895_17820); 3,4-dihydroxy 2-butanone 4-phosphate synthase / GTP cyclohydrolase II: ribB (IT895_12765).
2,5-Diamino-6-(5-phospho-D-ribosylamino)pyrimidin-4(3H)-one => 5-Amino-6-(5'-phosphoribosylamino)uracil. 2,5-Diamino-6-(5-phospho-D-ribosylamino)pyrimidin-4(3H)-one + H2O <=> 5-Amino-6-(5'-phosphoribosylamino)uracil + Ammonia (R03459, EC 3.5.4.26). Catalysed by diaminohydroxyphosphoribosylaminopyrimidine deaminase / 5-amino-6-(5-phosphoribosylamino)uracil reductase: ribD (IT895_12770).
5-Amino-6-(5'-phosphoribosylamino)uracil => 5-Amino-6-(5'-phospho-D-ribitylamino)uracil. 5-Amino-6-(5'-phospho-D-ribitylamino)uracil + NADP+ <=> 5-Amino-6-(5'-phosphoribosylamino)uracil + NADPH + H+ (R03458, EC 1.1.1.193). Catalysed by diaminohydroxyphosphoribosylaminopyrimidine deaminase / 5-amino-6-(5-phosphoribosylamino)uracil reductase: ribD.
D-Ribulose 5-phosphate => L-3,4-Dihydroxybutan-2-one 4-phosphate. D-Ribulose 5-phosphate <=> L-3,4-Dihydroxybutan-2-one 4-phosphate + Formate (R07281, EC 4.1.99.12). Catalysed by 3,4-dihydroxy 2-butanone 4-phosphate synthase / GTP cyclohydrolase II: ribB.
Demethylmenaquinol => Menaquinol. Demethylmenaquinol + S-Adenosyl-L-methionine <=> Menaquinol + S-Adenosyl-L-homocysteine (R09736, EC 2.1.1.163). Catalysed by demethylmenaquinone methyltransferase / 2-methoxy-6-polyprenyl-1,4-benzoquinol methylase: ubiE.
Glycine => Iminoglycine. Glycine + Oxygen <=> Iminoglycine + Hydrogen peroxide (R07463, EC 1.4.3.19). Catalysed by glycine oxidase: thiO (IT895_15785).
7,8-Dihydroneopterin => 6-(Hydroxymethyl)-7,8-dihydropterin. 7,8-Dihydroneopterin <=> Glycolaldehyde + 6-(Hydroxymethyl)-7,8-dihydropterin (R03504, EC 4.1.2.25). Catalysed by 7,8-dihydroneopterin aldolase/epimerase/oxygenase: folB (IT895_14475).
6-(Hydroxymethyl)-7,8-dihydropterin => Dihydropteroate. 6-(Hydroxymethyl)-7,8-dihydropterin + 4-Aminobenzoate <=> Dihydropteroate + H2O (R03066, EC 2.5.1.15). Catalysed by dihydropteroate synthase: folP (IT895_01505).
6-Hydroxymethyl-7,8-dihydropterin diphosphate => Dihydropteroate. 6-Hydroxymethyl-7,8-dihydropterin diphosphate + 4-Aminobenzoate <=> Diphosphate + Dihydropteroate (R03067, EC 2.5.1.15). Catalysed by dihydropteroate synthase: folP.
Dihydropteroate => Dihydrofolate. ATP + Dihydropteroate + L-Glutamate <=> ADP + Orthophosphate + Dihydrofolate (R02237, EC 6.3.2.12, 6.3.2.17). Catalysed by dihydrofolate synthase / folylpolyglutamate synthase: folC (IT895_08185).
D-Glucose 1-phosphate => UDP-glucose. UTP + D-Glucose 1-phosphate <=> Diphosphate + UDP-glucose (R00289, EC 2.7.7.9). Catalysed by UTP--glucose-1-phosphate uridylyltransferase: galU (IT895_09195).
3-Methyl-2-oxobutanoic acid => 2-Dehydropantoate. 5,10-Methylenetetrahydrofolate + 3-Methyl-2-oxobutanoic acid + H2O <=> Tetrahydrofolate + 2-Dehydropantoate (R01226, EC 2.1.2.11). Catalysed by 3-methyl-2-oxobutanoate hydroxymethyltransferase: panB (IT895_01590).
Pantetheine 4'-phosphate => Dephospho-CoA. ATP + Pantetheine 4'-phosphate <=> Diphosphate + Dephospho-CoA (R03035, EC 2.7.7.3). Catalysed by pantetheine-phosphate adenylyltransferase: coaD (IT895_15585).
L-Glutamine => Carbamoyl phosphate. 2 ATP + L-Glutamine + HCO3- + H2O <=> 2 ADP + Orthophosphate + L-Glutamate + Carbamoyl phosphate (R00575, EC 6.3.5.5). Catalysed by carbamoyl-phosphate synthase large subunit: carB (IT895_01480); carbamoyl-phosphate synthase small subunit: carA (IT895_01475).
N-Carbamoyl-L-aspartate => (S)-Dihydroorotate. (S)-Dihydroorotate + H2O <=> N-Carbamoyl-L-aspartate (R01993, EC 3.5.2.3). Catalysed by dihydroorotase: pyrC (IT895_09390).
Orotate + 5-Phospho-alpha-D-ribose 1-diphosphate => Orotidine 5'-phosphate. Orotidine 5'-phosphate + Diphosphate <=> Orotate + 5-Phospho-alpha-D-ribose 1-diphosphate (R01870, EC 2.4.2.10). Catalysed by orotate phosphoribosyltransferase: pyrE (IT895_19035).
Orotidine 5'-phosphate => UMP. Orotidine 5'-phosphate <=> UMP + CO2 (R00965, EC 4.1.1.23). Catalysed by orotidine-5'-phosphate decarboxylase: pyrF (IT895_06685).
L-Aspartate => beta-Alanine. L-Aspartate <=> beta-Alanine + CO2 (R00489, EC 4.1.1.11). Catalysed by aspartate 1-decarboxylase: IT895_01580.
8-Amino-7-(carboxyamino)nonanoate => Dethiobiotin. 8-Amino-7-(carboxyamino)nonanoate + ATP <=> Dethiobiotin + ADP + Orthophosphate (R12934, EC 6.3.3.3). Catalysed by dethiobiotin synthetase: bioD.
5,10-Methylenetetrahydrofolate <=> 5,10-Methenyltetrahydrofolate. 5,10-Methylenetetrahydrofolate + NADP+ <=> 5,10-Methenyltetrahydrofolate + NADPH (R01220, EC 1.5.1.5). Catalysed by methylenetetrahydrofolate dehydrogenase (NADP+) / methenyltetrahydrofolate cyclohydrolase: folD (IT895_09380).
5,10-Methenyltetrahydrofolate <=> 10-Formyltetrahydrofolate. 5,10-Methenyltetrahydrofolate + H2O <=> 10-Formyltetrahydrofolate + H+ (R01655, EC 3.5.4.9). Catalysed by methylenetetrahydrofolate dehydrogenase (NADP+) / methenyltetrahydrofolate cyclohydrolase: folD.
gamma-L-Glutamyl-L-cysteine => Glutathione. ATP + gamma-L-Glutamyl-L-cysteine + Glycine <=> ADP + Orthophosphate + Glutathione (R00497, EC 6.3.2.3). Catalysed by glutathione synthase: gshB (IT895_00220).
Chorismate => 4-Amino-4-deoxychorismate. Chorismate + L-Glutamine <=> 4-Amino-4-deoxychorismate + L-Glutamate (R01716, EC 2.6.1.85). Catalysed by para-aminobenzoate synthetase component I: pabB (IT895_06645).
4-Amino-4-deoxychorismate => 4-Aminobenzoate. 4-Amino-4-deoxychorismate <=> 4-Aminobenzoate + Pyruvate (R05553, EC 4.1.3.38). Catalysed by 4-amino-4-deoxychorismate lyase: pabC (IT895_10715).
Phylloquinone => Phylloquinol. Phylloquinone + NADH + H+ <=> Phylloquinol + NAD+ (R03816, EC 1.6.5.2). Catalysed by NAD(P)H dehydrogenase (quinone): wrbA (IT895_04975), wrbA (IT895_09055).
GTP => 7,8-Dihydroneopterin 3'-triphosphate. GTP + H2O <=> 7,8-Dihydroneopterin 3'-triphosphate + Formate (R00424, EC 3.5.4.16). Catalysed by GTP cyclohydrolase IA: folE (IT895_09830); GTP cyclohydrolase IB: IT895_17080.
4-Methyl-5-(2-phosphooxyethyl)thiazole + 4-Amino-5-hydroxymethyl-2-methylpyrimidine diphosphate => Thiamin monophosphate. 4-Amino-5-hydroxymethyl-2-methylpyrimidine diphosphate + 4-Methyl-5-(2-phosphooxyethyl)thiazole <=> Diphosphate + Thiamin monophosphate (R03223, EC 2.5.1.3). Catalysed by thiamine-phosphate pyrophosphorylase: thiE.
Menaquinone => Menaquinol. Menaquinone + H+ + NADH <=> Menaquinol + NAD+ (R02964, EC 1.6.5.2). Catalysed by NAD(P)H dehydrogenase (quinone): wrbA.
Tetrahydrofolate <=> THF-L-glutamate. ATP + Tetrahydrofolate + L-Glutamate <=> ADP + Orthophosphate + THF-L-glutamate (R00942, EC 6.3.2.17). Catalysed by dihydrofolate synthase / folylpolyglutamate synthase: folC.
Thiamine => 5-(2-Hydroxyethyl)-4-methylthiazole + 4-Amino-5-hydroxymethyl-2-methylpyrimidine. Thiamine + H2O <=> 4-Amino-5-hydroxymethyl-2-methylpyrimidine + 5-(2-Hydroxyethyl)-4-methylthiazole + H+ (R02133, EC 3.5.99.2). Catalysed by thiaminase (transcriptional activator TenA): tenA (IT895_13545).
5-(2-Hydroxyethyl)-4-methylthiazole => 4-Methyl-5-(2-phosphooxyethyl)thiazole. ATP + 5-(2-Hydroxyethyl)-4-methylthiazole <=> ADP + 4-Methyl-5-(2-phosphooxyethyl)thiazole (R04448, EC 2.7.1.50). Catalysed by hydroxyethylthiazole kinase: thiM (IT895_00930).
Enzyme N6-(dihydrolipoyl)lysine <=> Enzyme N6-(lipoyl)lysine. Enzyme N6-(dihydrolipoyl)lysine + NAD+ <=> Enzyme N6-(lipoyl)lysine + NADH + H+ (R07618, EC 1.8.1.4). Catalysed by dihydrolipoyl dehydrogenase: lpdA (IT895_06075).
Cob(I)alamin => Cobamide coenzyme. ATP + Cob(I)alamin <=> Triphosphate + Cobamide coenzyme (R01492, EC 2.5.1.17). Catalysed by cob(I)alamin adenosyltransferase: cobO.
Reduced FMN => Dimethylbenzimidazole. Reduced FMN + Oxygen <=> Dimethylbenzimidazole + D-Erythrose 4-phosphate + H2O (R09083, EC 1.13.11.79). Catalysed by 5,6-dimethylbenzimidazole synthase: bluB (IT895_04385).
THF-polyglutamate <=> THF-polyglutamate. ATP + THF-polyglutamate(n) + L-Glutamate <=> ADP + Orthophosphate + THF-polyglutamate(n+1) (R04241, EC 6.3.2.17). Catalysed by dihydrofolate synthase / folylpolyglutamate synthase: folC.

[Other genes on the map]
folK (IT895_01595): 2-amino-4-hydroxy-6-hydroxymethyldihydropteridine diphosphokinase [K00950; EC 2.7.6.3]
folK (IT895_14480): 2-amino-4-hydroxy-6-hydroxymethyldihydropteridine diphosphokinase [K00950; EC 2.7.6.3]
folK (IT895_17745): 2-amino-4-hydroxy-6-hydroxymethyldihydropteridine diphosphokinase [K00950; EC 2.7.6.3]

[Modules complete in this genome]
Riboflavin biosynthesis, plants and bacteria, GTP => riboflavin/FMN/FAD (M00125)
Adenine ribonucleotide biosynthesis, IMP => ADP,ATP (M00049)
Ubiquinone biosynthesis, prokaryotes, chorismate (+ polyprenyl-PP) => ubiquinol (M00117)
Pantothenate biosynthesis, valine/L-aspartate => pantothenate (M00119)
Coenzyme A biosynthesis, pantothenate => CoA (M00120)
Heme biosynthesis, plants and bacteria, glutamate => heme (M00121)
Cobalamin biosynthesis, cobyrinate a,c-diamide => cobalamin (M00122)
Biotin biosynthesis, pimeloyl-ACP/CoA => biotin (M00123)
Pyridoxal phosphate biosynthesis, erythrose-4P => pyridoxal-P (M00124)
Lipoic acid biosynthesis, plants and bacteria, octanoyl-ACP => dihydrolipoyl-E2/H (M00881)
